Butanoate metabolism - Blochmannia endosymbiont of Camponotus modoc
KEGG pathway bem00650
Organism: Blochmannia endosymbiont of Camponotus modoc (Prokaryotes > Bacteria > Enterobacteria > Blochmanniella)
Genes are placed on KEGG's reference pathway by orthology. The organism may not use every step.
Class: Metabolism > Carbohydrate metabolism

Reactions:
Succinate <=> Fumarate. Quinone + Succinate <=> Hydroquinone + Fumarate (R02164, EC 1.3.5.1). Catalysed by succinate dehydrogenase flavoprotein subunit: sdhA (M9396_00765); succinate dehydrogenase iron-sulfur subunit: M9396_00760; succinate dehydrogenase cytochrome b subunit: sdhC (M9396_00775); succinate dehydrogenase membrane anchor subunit: sdhD (M9396_00770).
Pyruvate => (S)-2-Acetolactate. (S)-2-Acetolactate + CO2 <=> 2 Pyruvate (R00226, EC 2.2.1.6). Catalysed by acetolactate synthase I/II/III large subunit: ilvG (M9396_02680); acetolactate synthase II small subunit: ilvM (M9396_02685).
